AGORA2 Enterococcus faecalis ERV85: Vitamin B6 metabolism
Organism: Enterococcus faecalis ERV85
6 reactions and 7 genes.

1. 4-Hydroxy-L-threonine synthase, EC 4.2.3.1
   H2O + O-Phospho-4-hydroxy-L-threonine -> 4-Hydroxy-L-threonine + phosphate  (cytosol)
   Genes: HMPREF1342_RS12835 or WP_002368976.1

2. 4-Hydroxy-L-threonine decarboxylase
   4-Hydroxy-L-threonine + H+ <-> 3-Aminopropane-1,2-diol + CO2  (cytosol)
   Genes: WP_002355939.1

3. Erythronate 4-phosphate (4per) dehydrogenase, EC 1.1.1.290
   4-Phospho-D-erythronate + NAD+ <-> H+ + NADH + 2-Oxo-3-hydroxy-4-phosphobutanoate  (cytosol)
   Genes: 1134799.3.230_4.peg or 1134799.3.2557_4.peg

4. Pyridoxamine Kinase, EC 2.7.1.35
   ATP + Pyridoxamine -> ADP + H+ + Pyridoxamine 5-phosphate  (cytosol)
   Genes: HMPREF1342_RS12830 or WP_002356734.1

5. Pyridoxal Kinase, EC 2.7.1.35
   ATP + Pyridoxal -> ADP + H+ + Pyridoxal 5-phosphate  (cytosol)
   Genes: WP_002356734.1 or HMPREF1342_RS12830

6. Pyridoxine Kinase, EC 2.7.1.35
   ATP + Pyridoxine -> ADP + H+ + Pyridoxine 5-phosphate  (cytosol)
   Genes: WP_002356734.1 or HMPREF1342_RS12830

Genes: HMPREF1342_RS12835, WP_002368976.1, WP_002355939.1, 1134799.3.230_4.peg, 1134799.3.2557_4.peg, HMPREF1342_RS12830, WP_002356734.1